Mismatch repair - Leclercia sp. Colony189
KEGG pathway ler03430
Organism: Leclercia sp. Colony189 (Prokaryotes > Bacteria > Enterobacteria > Leclercia)
The steps and any description are KEGG's general ones. This genome's genes are matched to them by orthology.
Class: Genetic Information Processing > Replication and repair

[Genes]
sbcB (GNG29_14755): exodeoxyribonuclease I [K01141; EC 3.1.11.1]
ligB (GNG29_00400): NAD-dependent DNA ligase LigB [K01972; EC 6.5.1.2]
ligA (GNG29_16280): NAD-dependent DNA ligase LigA [K01972; EC 6.5.1.2]
dnaE (GNG29_04380): DNA polymerase III subunit alpha [K02337; EC 2.7.7.7]
dnaN (GNG29_00010): DNA polymerase III subunit beta [K02338; EC 2.7.7.7]
holC (GNG29_20415): DNA polymerase III subunit chi [K02339; EC 2.7.7.7]
holA (GNG29_06275): DNA polymerase III subunit delta [K02340; EC 2.7.7.7]
holB (GNG29_08730): DNA polymerase III subunit delta' [K02341; EC 2.7.7.7]
dnaQ (GNG29_04545): DNA polymerase III subunit epsilon [K02342; EC 2.7.7.7]
GNG29_05395: DNA polymerase III subunit gamma/tau [K02343; EC 2.7.7.7]
GNG29_03380: DNA polymerase III subunit psi [K02344; EC 2.7.7.7]
GNG29_13705: DNA polymerase III subunit theta [K02345; EC 2.7.7.7]
mutS (GNG29_18180): DNA mismatch repair protein MutS [K03555]
mutL (GNG29_02270): DNA mismatch repair protein MutL [K03572]
mutH (GNG29_18545): DNA mismatch repair protein MutH [K03573]
xseA (GNG29_16580): exodeoxyribonuclease VII large subunit [K03601; EC 3.1.11.6]
xseB (GNG29_05115): exodeoxyribonuclease VII small subunit [K03602; EC 3.1.11.6]
uvrD (GNG29_22045): DNA helicase II [K03657; EC 5.6.2.4]
GNG29_17330: Dam family site-specific DNA-(adenine-N6)-methyltransferase [K06223; EC 2.1.1.72]
GNG29_21170: adenine-specific DNA-methyltransferase [K06223; EC 2.1.1.72]
recJ (GNG29_18740): single-stranded-DNA-specific exonuclease [K07462; EC 3.1.-.-]
exoX (GNG29_13715): exodeoxyribonuclease X [K10857; EC 3.1.11.-]
